One subsystem of 1234_or_mb1_mdr_rdr_dp_mb2_lib_bz_fix (JorgeAEP/JorgeEspejel_MasterThesis), a genome-scale metabolic model of an organism or community that the file does not name: 3 reactions and 3 genes.
The model file names no subsystems; reactions are grouped by the subsystem or pathway that their identifiers have in BiGG, VMH, KEGG or MetaCyc, so a group may be only a fragment of its pathway.

1. Acetolactate synthase (step 2)
   2-(alpha-Hydroxyethyl)thiamine diphosphate + Pyruvate -> (S)-2-Acetolactate + Thiamine diphosphate  (cytosol)
   Genes: ECPGAH_03724 or ECPGAH_05380

2. Ketol-acid reductoisomerase
   (S)-2-Aceto-2-hydroxybutanoate -> (R)-3-Hydroxy-3-methyl-2-oxopentanoate  (cytosol)
   Genes: ECPGAH_03747

3. Ketol-acid reductoisomerase, (R)-2,3-Dihydroxy-3-methylpentanoate forming
   (R)-3-Hydroxy-3-methyl-2-oxopentanoate + H+ + Nicotinamide adenine dinucleotide phosphate - reduced -> (R)-2,3-Dihydroxy-3-methylpentanoate + Nicotinamide adenine dinucleotide phosphate  (cytosol)
   Genes: ECPGAH_03747

Genes: ECPGAH_03724, ECPGAH_05380, ECPGAH_03747

Subsystem: Amino acid metabolism: Valine, Leucine and Isoleucine biosynthesis